One subsystem of SRR9205827.asm1 (Gibbons-Lab/2021_microbiome_course_data), a genome-scale metabolic model of an organism or community that the file does not name: 226 reactions and 84 genes (part 1 of 2).
The model file names no subsystems; reactions are grouped by the subsystem or pathway that their identifiers have in BiGG, VMH, KEGG or MetaCyc, so a group may be only a fragment of its pathway.

reaction | equation | compartment | EC | gene rule | PMID
1,2 diacylglycerol transport via flipping (periplasm to cytoplasm, n-C12:0) | 1,2-Diacyl-sn-glycerol (didodecanoyl, n-C12:0) [periplasm] → 1,2-Diacyl-sn-glycerol (didodecanoyl, n-C12:0) [cytosol] | several | - | - | -
1,2 diacylglycerol transport via flipping (periplasm to cytoplasm, n-C14:0) | 1,2-Diacyl-sn-glycerol (ditetradecanoyl, n-C14:0) [periplasm] → 1,2-Diacyl-sn-glycerol (ditetradecanoyl, n-C14:0) [cytosol] | several | - | - | -
1,2 diacylglycerol transport via flipping (periplasm to cytoplasm, n-C14:1) | 1,2-Diacyl-sn-glycerol (ditetradec-7-enoyl, n-C14:1) [periplasm] → 1,2-Diacyl-sn-glycerol (ditetradec-7-enoyl, n-C14:1) [cytosol] | several | - | - | -
1,2 diacylglycerol transport via flipping (periplasm to cytoplasm, n-C16:0) | 1,2-Diacyl-sn-glycerol (dihexadecanoyl, n-C16:0) [periplasm] → 1,2-Diacyl-sn-glycerol (dihexadecanoyl, n-C16:0) [cytosol] | several | - | - | -
1,2 diacylglycerol transport via flipping (periplasm to cytoplasm, n-C16:1) | 1,2-Diacyl-sn-glycerol (dihexadec-9-enoyl, n-C16:1) [periplasm] → 1,2-Diacyl-sn-glycerol (dihexadec-9-enoyl, n-C16:1) [cytosol] | several | - | - | -
1,2 diacylglycerol transport via flipping (periplasm to cytoplasm, n-C18:0) | 1,2-Diacyl-sn-glycerol (dioctadecanoyl, n-C18:0) [periplasm] → 1,2-Diacyl-sn-glycerol (dioctadecanoyl, n-C18:0) [cytosol] | several | - | - | -
1,2 diacylglycerol transport via flipping (periplasm to cytoplasm, n-C18:1) | 1,2-Diacyl-sn-glycerol (dioctadec-11-enoyl, n-C18:1) [periplasm] → 1,2-Diacyl-sn-glycerol (dioctadec-11-enoyl, n-C18:1) [cytosol] | several | - | - | -
(R)-Propane-1,2-diol facilitated transport (periplasm) | (R)-Propane-1,2-diol [periplasm] ⇌ (R)-Propane-1,2-diol [cytosol] | several | - | k141_43_58 | -
(S)-Propane-1,2-diol facilitated transport (periplasm) | (S)-Propane-1,2-diol [periplasm] ⇌ (S)-Propane-1,2-diol [cytosol] | several | - | k141_43_58 | -
1,4-alpha-D-glucan transport via ABC system (periplasm) | 1,4-alpha-D-glucan [periplasm] + ATP [cytosol] + H2O [cytosol] → 1,4-alpha-D-glucan [cytosol] + ADP [cytosol] + H+ [cytosol] + Phosphate [cytosol] | several | - | k141_40_159 or k141_49_19 | -
2 5 diketo D gluconate transport via proton symport  reversible  periplasm | 2,5-diketo-D-gluconate [periplasm] + H+ [periplasm] → 2,5-diketo-D-gluconate [cytosol] + H+ [cytosol] | several | - | - | -
2-Acyl-sn-glycero-3-phosphoethanolamine (n-C12:0) transporter via facilitated diffusion (periplasm) | 2-Acyl-sn-glycero-3-phosphoethanolamine (n-C12:0) [periplasm] → 2-Acyl-sn-glycero-3-phosphoethanolamine (n-C12:0) [cytosol] | several | - | - | -
2-Acyl-sn-glycero-3-phosphoethanolamine (n-C14:0) transporter via facilitated diffusion (periplasm) | 2-Acyl-sn-glycero-3-phosphoethanolamine (n-C14:0) [periplasm] → 2-Acyl-sn-glycero-3-phosphoethanolamine (n-C14:0) [cytosol] | several | - | - | -
2-Acyl-sn-glycero-3-phosphoethanolamine (n-C14:1) transporter via facilitated diffusion (periplasm) | 2-Acyl-sn-glycero-3-phosphoethanolamine (n-C14:1) [periplasm] → 2-Acyl-sn-glycero-3-phosphoethanolamine (n-C14:1) [cytosol] | several | - | - | -
2-Acyl-sn-glycero-3-phosphoethanolamine (n-C16:1) transporter via facilitated diffusion (periplasm) | 2-Acyl-sn-glycero-3-phosphoethanolamine (n-C16:1) [periplasm] → 2-Acyl-sn-glycero-3-phosphoethanolamine (n-C16:1) [cytosol] | several | - | - | -
2-Acyl-sn-glycero-3-phosphoethanolamine (n-C18:0) transporter via facilitated diffusion (periplasm) | 2-Acyl-sn-glycero-3-phosphoethanolamine (n-C18:0) [periplasm] → 2-Acyl-sn-glycero-3-phosphoethanolamine (n-C18:0) [cytosol] | several | - | - | -
2-Acyl-sn-glycero-3-phosphoethanolamine (n-C18:1) transporter via facilitated diffusion (periplasm) | 2-Acyl-sn-glycero-3-phosphoethanolamine (n-C18:1) [periplasm] → 2-Acyl-sn-glycero-3-phosphoethanolamine (n-C18:1) [cytosol] | several | - | - | -
2-Acyl-sn-glycero-3-phosphoglycerol (n-C12:0) transporter via facilitated diffusion (periplasm) | 2-Acyl-sn-glycero-3-phosphoglycerol (n-C12:0) [periplasm] → 2-Acyl-sn-glycero-3-phosphoglycerol (n-C12:0) [cytosol] | several | - | - | -
2-Acyl-sn-glycero-3-phosphoglycerol (n-C14:1) transporter via facilitated diffusion (periplasm) | 2-Acyl-sn-glycero-3-phosphoglycerol (n-C14:1) [periplasm] → 2-Acyl-sn-glycero-3-phosphoglycerol (n-C14:1) [cytosol] | several | - | - | -
2-Acyl-sn-glycero-3-phosphoglycerol (n-C16:0) transporter via facilitated diffusion (periplasm) | 2-Acyl-sn-glycero-3-phosphoglycerol (n-C16:0) [periplasm] → 2-Acyl-sn-glycero-3-phosphoglycerol (n-C16:0) [cytosol] | several | - | - | -
2-Acyl-sn-glycero-3-phosphoglycerol (n-C16:1) transporter via facilitated diffusion (periplasm) | 2-Acyl-sn-glycero-3-phosphoglycerol (n-C16:1) [periplasm] → 2-Acyl-sn-glycero-3-phosphoglycerol (n-C16:1) [cytosol] | several | - | - | -
2-Acyl-sn-glycero-3-phosphoglycerol (n-C18:1) transporter via facilitated diffusion (periplasm) | 2-Acyl-sn-glycero-3-phosphoglycerol (n-C18:1) [periplasm] → 2-Acyl-sn-glycero-3-phosphoglycerol (n-C18:1) [cytosol] | several | - | - | -
2 ketogluconate transporter | 2-Dehydro-D-gluconate [periplasm] + H+ [periplasm] → 2-Dehydro-D-gluconate [cytosol] + H+ [cytosol] | several | - | - | -
4 Oxopentanoate transport via Na symport | 4 Oxopentanoate [periplasm] + Sodium [periplasm] → 4 Oxopentanoate [cytosol] + Sodium [cytosol] | several | - | - | -
Acetaldehyde reversible transport (periplasm) | Acetaldehyde [periplasm] ⇌ Acetaldehyde [cytosol] | several | - | none (spontaneous) | -
N-Acetyl-D-glucosamine transport via PEP:Pyr PTS  (periplasm) | N-Acetyl-D-glucosamine [periplasm] + Phosphoenolpyruvate [cytosol] → N-Acetyl-D-glucosamine 6-phosphate [cytosol] + Pyruvate [cytosol] | several | - | k141_96_255 | -
Adenine transport via proton symport (reversible) (periplasm) | Adenine [periplasm] + H+ [periplasm] → Adenine [cytosol] + H+ [cytosol] | several | - | k141_32_70 | -
Adenosine transport in via proton symport (periplasm) | Adenosine [periplasm] + H+ [periplasm] → Adenosine [cytosol] + H+ [cytosol] | several | - | k141_68_132 | -
AEP transport via ABC system periplasm | 2-Aminoethylphosphonate [periplasm] + ATP [cytosol] + H2O [cytosol] → 2-Aminoethylphosphonate [cytosol] + ADP [cytosol] + H+ [cytosol] + Phosphate [cytosol] | several | - | k141_35_22 | -
D-alanyl-D-alanine (DalaDala) transport via ABC system (periplasm) | D-Alanyl-D-alanine [periplasm] + ATP [cytosol] + H2O [cytosol] → ADP [cytosol] + D-Alanyl-D-alanine [cytosol] + H+ [cytosol] + Phosphate [cytosol] | several | - | k141_35_22 | -
L-alanine transport via ABC system (periplasm) | L-Alanine [periplasm] + ATP [cytosol] + H2O [cytosol] → ADP [cytosol] + L-Alanine [cytosol] + H+ [cytosol] + Phosphate [cytosol] | several | - | k141_139_6 or k141_9_136 or (k141_139_6 and k141_96_158) | -
L-alanine transport in via proton symport (periplasm) | L-Alanine [periplasm] + H+ [periplasm] → L-Alanine [cytosol] + H+ [cytosol] | several | - | k141_68_60 | -
L-alanine transport in via sodium symport (periplasm) | L-Alanine [periplasm] + Sodium [periplasm] → L-Alanine [cytosol] + Sodium [cytosol] | several | - | k141_32_67 | -
Ampicilin transport  periplasm | Ampicillin [periplasm] → Ampicillin [cytosol] | several | - | - | -
L-arginine transport via ABC system (periplasm) | L-Arginine [periplasm] + ATP [cytosol] + H2O [cytosol] → ADP [cytosol] + L-Arginine [cytosol] + H+ [cytosol] + Phosphate [cytosol] | several | 3.6.3.21 | k141_120_37 or k141_40_145 | -
L-aspartate transport via ABC system (periplasm) | L-Aspartate [periplasm] + ATP [cytosol] + H2O [cytosol] → ADP [cytosol] + L-Aspartate [cytosol] + H+ [cytosol] + Phosphate [cytosol] | several | 3.6.3.21 | k141_120_37 or k141_139_8 or k141_40_21 | -
L-aspartate uptake via facillitated diffusion | L-Aspartate [periplasm] ⇌ L-Aspartate [cytosol] | several | - | k141_99_78 | -
Succinate:aspartate antiporter (periplasm) | L-Aspartate [periplasm] + Succinate [cytosol] ⇌ L-Aspartate [cytosol] + Succinate [periplasm] | several | - | k141_4_378 | -
Succinate transport via diffusion in (periplasm) | Succinate [periplasm] ⇌ Succinate [cytosol] | several | - | k141_99_78 | -
Succinate:fumarate antiporter (periplasm) | Fumarate [periplasm] + Succinate [cytosol] ⇌ Fumarate [cytosol] + Succinate [periplasm] | several | - | k141_4_378 | -
Fumarate transport via diffusion in (periplasm) | Fumarate [periplasm] ⇌ Fumarate [cytosol] | several | - | k141_99_78 | -
Succintate transport via proton symport (3 H) (periplasm) | 3 H+ [periplasm] + Succinate [periplasm] → 3 H+ [cytosol] + Succinate [cytosol] | several | - | k141_4_378 | -
Succinate:malate antiporter (periplasm) | L-Malate [periplasm] + Succinate [cytosol] ⇌ L-Malate [cytosol] + Succinate [periplasm] | several | - | k141_4_378 | -
Succinate:D-tartrate antiporter (periplasm) | Succinate [cytosol] + D-tartrate [periplasm] ⇌ Succinate [periplasm] + D-tartrate [cytosol] | several | - | k141_4_378 | -
D Tartrate facilitated transport periplasm | D-tartrate [periplasm] ⇌ D-tartrate [cytosol] | several | - | k141_96_93 | -
L-asparate transport via proton symport (3 H) (periplasm) | L-Aspartate [periplasm] + 3 H+ [periplasm] → L-Aspartate [cytosol] + 3 H+ [cytosol] | several | - | k141_4_378 | -
L-aspartate transport in via proton symport (periplasm) | L-Aspartate [periplasm] + H+ [periplasm] → L-Aspartate [cytosol] + H+ [cytosol] | several | - | k141_114_348 | -
Bicarbonate transport via ABC system (periplasm) | ATP [cytosol] + H2O [cytosol] + Bicarbonate [periplasm] → ADP [cytosol] + H+ [cytosol] + Bicarbonate [cytosol] + Phosphate [cytosol] | several | - | k141_42_59 | -
Calcium transport via ABC system (periplasm) | ATP [cytosol] + Calcium [periplasm] + H2O [cytosol] → ADP [cytosol] + Calcium [cytosol] + H+ [cytosol] + Phosphate [cytosol] | several | 3.6.3.8 | k141_120_67 or k141_93_74 | -
L-Cysteinylglycine (Cys-Gly) transport via ABC system (periplasm) | ATP [cytosol] + Cys Gly [periplasm] + H2O [cytosol] → ADP [cytosol] + Cys Gly [cytosol] + H+ [cytosol] + Phosphate [cytosol] | several | - | k141_35_22 | -
Choline transport via ABC system (periplasm) | ATP [cytosol] + Choline [periplasm] + H2O [cytosol] → ADP [cytosol] + Choline [cytosol] + H+ [cytosol] + Phosphate [cytosol] | several | - | k141_70_85 or (k141_70_85 and k141_70_86) | -
Chloramphenicol transport via diffusion  periplasm to cytosol | Chloramphenicol [periplasm] → Chloramphenicol [cytosol] | several | - | - | -
CO2 transporter via diffusion (periplasm) | CO2 [periplasm] ⇌ CO2 [cytosol] | several | - | none (spontaneous) | -
L-carnitine transport via ABC system (periplasm) | ATP [cytosol] + L-Carnitine [periplasm] + H2O [cytosol] → ADP [cytosol] + L-Carnitine [cytosol] + H+ [cytosol] + Phosphate [cytosol] | several | - | k141_70_85 or (k141_70_85 and k141_70_86) | -
Crotonobetaine transport via ABC system (periplasm) | ATP [cytosol] + Crotonobetaine [periplasm] + H2O [cytosol] → ADP [cytosol] + Crotonobetaine [cytosol] + H+ [cytosol] + Phosphate [cytosol] | several | - | k141_70_85 and k141_70_86 | -
Cronobetaine outward transport (H+ antiport) | Crotonobetaine [periplasm] + H+ [periplasm] ⇌ Crotonobetaine [cytosol] + H+ [cytosol] | several | - | - | -
Copper transport via ABC system (periplasm) | ATP [cytosol] + Copper [periplasm] + H2O [cytosol] → ADP [cytosol] + Copper [cytosol] + H+ [cytosol] + Phosphate [cytosol] | several | 3.6.3.4 | k141_114_264 or k141_99_164 | -
Cytidine transport in via proton symport (periplasm) | Cytidine [periplasm] + H+ [periplasm] → Cytidine [cytosol] + H+ [cytosol] | several | - | k141_68_132 | -
Co transport via diffusion (periplasm to cytosol) | Carbon monoxide [periplasm] ⇌ Carbon monoxide [cytosol] | several | - | none (spontaneous) | -
Deoxyadenosine transport in via proton symport (periplasm) | Deoxyadenosine [periplasm] + H+ [periplasm] → Deoxyadenosine [cytosol] + H+ [cytosol] | several | - | k141_68_132 | -
D-alanine transport via ABC peptide transporter | D-Alanine [periplasm] + ATP [cytosol] + H2O [cytosol] → ADP [cytosol] + D-Alanine [cytosol] + H+ [cytosol] + Phosphate [cytosol] | several | - | k141_140_81 | -
Deoxycytidine transport in via proton symport (periplasm) | Deoxycytidine [periplasm] + H+ [periplasm] → Deoxycytidine [cytosol] + H+ [cytosol] | several | - | k141_68_132 | -
Deoxyguanosine transport in via proton symport (periplasm) | Deoxyguanosine [periplasm] + H+ [periplasm] → Deoxyguanosine [cytosol] + H+ [cytosol] | several | - | k141_68_132 | -
Deoxyinosine transport in via proton symport (periplasm) | Deoxyinosine [periplasm] + H+ [periplasm] → Deoxyinosine [cytosol] + H+ [cytosol] | several | - | k141_68_132 | -
Deoxy D ribose transport via proton symport periplasm | Deoxyribose [periplasm] + H+ [periplasm] → Deoxyribose [cytosol] + H+ [cytosol] | several | - | k141_96_18 | -
Deoxyuridine transport in via proton symport (periplasm) | Deoxyuridine [periplasm] + H+ [periplasm] → Deoxyuridine [cytosol] + H+ [cytosol] | several | - | k141_68_132 | -
1-deoxy-d-xyluose transport | 1-deoxy-D-xylulose [periplasm] + H+ [periplasm] → 1-deoxy-D-xylulose [cytosol] + H+ [cytosol] | several | - | - | -
D-lactate transport via proton symport (periplasm) | H+ [periplasm] + D-Lactate [periplasm] → H+ [cytosol] + D-Lactate [cytosol] | several | - | k141_40_108 | -
Ethanol reversible transport via diffusion (periplasm) | Ethanol [periplasm] ⇌ Ethanol [cytosol] | several | - | none (spontaneous) | -
Fatty-acid--CoA ligase (butanoate transport via vectoral Co-A coupling) | ATP [cytosol] + Butyrate (n-C4:0) [periplasm] + CoA [cytosol] + H+ [periplasm] → AMP [cytosol] + Butanoyl-CoA [cytosol] + H+ [cytosol] + Diphosphate [cytosol] | several | - | k141_43_41 | -
Fatty-acid--CoA ligase (isovalerate transport via vectoral Co-A coupling) | 3-Methylbutanoic acid [periplasm] + ATP [cytosol] + CoA [cytosol] + H+ [periplasm] → AMP [cytosol] + H+ [cytosol] + Isovaleryl-CoA [cytosol] + Diphosphate [cytosol] | several | - | k141_43_41 | -
Fatty-acid--CoA ligase (pentanoate / valerate transport via vectoral Co-A coupling) | ATP [cytosol] + CoA [cytosol] + H+ [periplasm] + Pentanoate [periplasm] → AMP [cytosol] + H+ [cytosol] + Diphosphate [cytosol] + Pentanoyl-CoA [cytosol] | several | - | k141_43_41 or k141_4_333 or k141_72_407 | -
Formaldehyde transport via diffusion (periplasm) | Formaldehyde [periplasm] ⇌ Formaldehyde [cytosol] | several | - | none (spontaneous) | -
Iron (III) transport via ABC system (GTP) (periplasm) | Iron (Fe3+) [periplasm] + GTP [cytosol] + H2O [cytosol] → Iron (Fe3+) [cytosol] + GDP [cytosol] + H+ [cytosol] + Phosphate [cytosol] | several | - | k141_140_147 | -
Enterochelin transport2 via ABC system periplasm | ATP [cytosol] + Enterochelin [cytosol] + H2O [cytosol] → ADP [cytosol] + Enterochelin [periplasm] + H+ [cytosol] + Phosphate [cytosol] | several | - | k141_72_45 | -
Fructose transport via PEP:Pyr PTS (f6p generating) (periplasm) | D-Fructose [periplasm] + Phosphoenolpyruvate [cytosol] → D-Fructose 6-phosphate [cytosol] + Pyruvate [cytosol] | several | - | k141_96_255 | -
D-fructose transport via PEP:Pyr PTS (periplasm) | D-Fructose [periplasm] + Phosphoenolpyruvate [cytosol] → D-Fructose 1-phosphate [cytosol] + Pyruvate [cytosol] | several | - | k141_96_255 | -
L-fucose transport via proton symport (periplasm) | L-Fucose [periplasm] + H+ [periplasm] → L-Fucose [cytosol] + H+ [cytosol] | several | - | k141_72_236 | -
Fumarate transport via proton symport (3 H) (periplasm) | Fumarate [periplasm] + 3 H+ [periplasm] → Fumarate [cytosol] + 3 H+ [cytosol] | several | - | k141_4_378 | -
D-galactarte transport via proton symport, reversible (periplasm) | D-Galactarate [periplasm] + H+ [periplasm] → D-Galactarate [cytosol] + H+ [cytosol] | several | - | k141_40_138 or k141_43_69 | -
D-galactose transport via ABC system (periplasm) | ATP [cytosol] + D-Galactose [periplasm] + H2O [cytosol] → ADP [cytosol] + D-Galactose [cytosol] + H+ [cytosol] + Phosphate [cytosol] | several | 3.6.3.17 | k141_96_158 | -
D-galactose transport in via proton symport (periplasm) | D-Galactose [periplasm] + H+ [periplasm] → D-Galactose [cytosol] + H+ [cytosol] | several | - | k141_129_111 or k141_9_99 | -
D-glucuronate transport via proton symport, reversible (periplasm) | D-Glucuronate [periplasm] + H+ [periplasm] → D-Glucuronate [cytosol] + H+ [cytosol] | several | - | k141_107_50 | -
D-glucose transport via PEP:Pyr PTS (periplasm) | D-Glucose [periplasm] + Phosphoenolpyruvate [cytosol] → D-Glucose 6-phosphate [cytosol] + Pyruvate [cytosol] | several | - | k141_96_255 | -
D-glucose transport in via proton symport (periplasm) | D-Glucose [periplasm] + H+ [periplasm] → D-Glucose [cytosol] + H+ [cytosol] | several | - | k141_129_111 or k141_35_144 or k141_9_99 | -
L-glutamine transport via ABC system (periplasm) | ATP [cytosol] + L-Glutamine [periplasm] + H2O [cytosol] → ADP [cytosol] + L-Glutamine [cytosol] + H+ [cytosol] + Phosphate [cytosol] | several | 3.6.3.21 | k141_72_288 | -
4-aminobutyrate/glutamate antiport (periplasm) | 4-Aminobutanoate [cytosol] + L-Glutamate [periplasm] ⇌ 4-Aminobutanoate [periplasm] + L-Glutamate [cytosol] | several | - | k141_90_5 | -
Glutarate reversible transport via symport  periplasm | Glutarate [periplasm] + H+ [periplasm] → Glutarate [cytosol] + H+ [cytosol] | several | - | - | -
L-glutamate transport via ABC system (periplasm) | ATP [cytosol] + L-Glutamate [periplasm] + H2O [cytosol] → ADP [cytosol] + L-Glutamate [cytosol] + H+ [cytosol] + Phosphate [cytosol] | several | 3.6.3.21 | k141_120_37 or k141_139_8 or k141_40_21 | -
L-glutamate transport via proton symport, reversible (periplasm) | L-Glutamate [periplasm] + H+ [periplasm] → L-Glutamate [cytosol] + H+ [cytosol] | several | - | k141_114_348 | -
Glyceraldehyde facilitated diffusion (periplasm) | D-Glyceraldehyde [periplasm] ⇌ D-Glyceraldehyde [cytosol] | several | - | k141_43_58 | -
Glycerol-3-phosphate : phosphate antiporter (periplasm) | Glycerol 3-phosphate [periplasm] + Phosphate [cytosol] → Glycerol 3-phosphate [cytosol] + Phosphate [periplasm] | several | - | k141_72_320 | -
Glycolate transport via proton symport, reversible (periplasm) | Glycolate [periplasm] + H+ [periplasm] → Glycolate [cytosol] + H+ [cytosol] | several | - | k141_40_108 | -
Glycerol transport via channel (periplasm) | Glycerol [cytosol] ⇌ Glycerol [periplasm] | several | - | k141_43_58 (can also be spontaneous) | -
Glutathione export via ABC system (cytoplasm to periplasm) | ATP [cytosol] + Reduced glutathione [cytosol] + H2O [cytosol] → ADP [cytosol] + Reduced glutathione [periplasm] + H+ [cytosol] + Phosphate [cytosol] | several | - | k141_72_45 or k141_90_19 or k141_96_61 | -
Guanine transport in via proton symport (periplasm) | Guanine [periplasm] + H+ [periplasm] → Guanine [cytosol] + H+ [cytosol] | several | - | k141_32_70 | -
Guanine transport via diffusion (periplasm) | Guanine [periplasm] ⇌ Guanine [cytosol] | several | - | k141_32_70 | -
H2O transport via diffusion (periplasm) | H2O [periplasm] ⇌ H2O [cytosol] | several | - | k141_43_58 (can also be spontaneous) | -
Hydrogen transport diffusion (periplasm) | Hydrogen [periplasm] ⇌ Hydrogen [cytosol] | several | - | (k141_104_33 and k141_104_35) (can also be spontaneous) | -
Mercury  Hg2  transport via diffusion  periplasm to cytoplasm | Mercury charged 2 [periplasm] → Mercury charged 2 [cytosol] | several | - | - | -
L-histidine transport via ABC system (periplasm) | ATP [cytosol] + H2O [cytosol] + L-Histidine [periplasm] → ADP [cytosol] + H+ [cytosol] + L-Histidine [cytosol] + Phosphate [cytosol] | several | 3.6.3.21 | k141_120_37 or k141_9_136 | -
L-isoleucine transport via ABC system (periplasm) | ATP [cytosol] + H2O [cytosol] + L-Isoleucine [periplasm] → ADP [cytosol] + H+ [cytosol] + L-Isoleucine [cytosol] + Phosphate [cytosol] | several | - | k141_120_37 or k141_139_6 or k141_140_81 or (k141_139_6 and k141_96_158) or (k141_139_6 and k141_9_136) | -
Indole transport via proton symport, irreversible (periplasm) | H+ [periplasm] + Indole [periplasm] → H+ [cytosol] + Indole [cytosol] | several | - | k141_95_29 or (k141_23_25 and k141_95_29) or (k141_35_13 and k141_95_29) | -
L-alanyl-D-glutamate transport in via proton symport (periplasm) | L-alanine-D-glutamate [periplasm] + H+ [periplasm] → L-alanine-D-glutamate [cytosol] + H+ [cytosol] | several | - | k141_68_60 | -
L-alanyl-L-glutamate transport in via proton symport (periplasm) | L-alanine-L-glutamate [periplasm] + H+ [periplasm] → L-alanine-L-glutamate [cytosol] + H+ [cytosol] | several | - | k141_68_60 | -
Lactose transport via proton aniport (periplasm) | H+ [periplasm] + Lactose [cytosol] → H+ [cytosol] + Lactose [periplasm] | several | - | k141_99_20 | -
L-leucine transport via ABC system (periplasm) | ATP [cytosol] + H2O [cytosol] + L-Leucine [periplasm] → ADP [cytosol] + H+ [cytosol] + L-Leucine [cytosol] + Phosphate [cytosol] | several | - | k141_120_37 or k141_139_6 or k141_140_81 or k141_9_136 or (k141_139_6 and k141_96_158) or (k141_139_6 and k141_9_136) | -
L-Lyxose transport via proton symport (periplasm) | H+ [periplasm] + L-Lyxose [periplasm] → H+ [cytosol] + L-Lyxose [cytosol] | several | - | k141_72_417 | -
L-lactate reversible transport via proton symport (periplasm) | H+ [periplasm] + L-Lactate [periplasm] → H+ [cytosol] + L-Lactate [cytosol] | several | - | k141_40_108 | -
Maltohexaose transport via ABC system (periplasm) | ATP [cytosol] + H2O [cytosol] + Maltohexaose [periplasm] → ADP [cytosol] + H+ [cytosol] + Maltohexaose [cytosol] + Phosphate [cytosol] | several | - | k141_40_159 or k141_49_19 | -
Maltose transport via ABC system (periplasm) | ATP [cytosol] + H2O [cytosol] + Maltose [periplasm] → ADP [cytosol] + H+ [cytosol] + Maltose [cytosol] + Phosphate [cytosol] | several | 3.6.3.19 | k141_40_159 or k141_49_19 | -
Maltose transport via PEP:Pyr PTS (periplasm) | Maltose [periplasm] + Phosphoenolpyruvate [cytosol] → Maltose 6'-phosphate [cytosol] + Pyruvate [cytosol] | several | - | k141_96_255 | -
Malate transport via proton symport (3 H) (periplasm) | 3 H+ [periplasm] + L-Malate [periplasm] → 3 H+ [cytosol] + L-Malate [cytosol] | several | - | k141_4_378 | -
D-mannose transport via PEP:Pyr PTS (periplasm) | D-Mannose [periplasm] + Phosphoenolpyruvate [cytosol] → D-Mannose 6-phosphate [cytosol] + Pyruvate [cytosol] | several | - | k141_96_255 | -
Methanol reversible transport via diffusion (periplasm) | Methanol [periplasm] ⇌ Methanol [cytosol] | several | - | none (spontaneous) | -
1-O-methyl-Beta-D-glucuronate transport via proton symport (periplasm) | H+ [periplasm] + 1-O-methyl-Beta-D-glucuronate [periplasm] → H+ [cytosol] + 1-O-methyl-Beta-D-glucuronate [cytosol] | several | - | k141_4_132 | -
L-methionine transport via ABC system (periplasm) | ATP [cytosol] + H2O [cytosol] + L-Methionine [periplasm] → ADP [cytosol] + H+ [cytosol] + L-Methionine [cytosol] + Phosphate [cytosol] | several | - | k141_120_37 or k141_96_293 or (k141_40_145 and k141_96_12) or (k141_96_12 and k141_96_293) | -
Magnesium transport in via proton symport (periplasm) | H+ [periplasm] + Magnesium [periplasm] → H+ [cytosol] + Magnesium [cytosol] | several | - | k141_43_20 | -
Passive diffusion | M-Xylene [periplasm] ⇌ M-Xylene [cytosol] | several | - | - | -
Nitrogen exchange, diffusion (periplasm) | Nitrogen [periplasm] ⇌ Nitrogen [cytosol] | several | - | - | -
Ammonia transport out via proton antiport | H+ [periplasm] + Ammonium [cytosol] → H+ [cytosol] + Ammonium [periplasm] | several | - | k141_96_284 | -
Nitrate transport via ABC system (periplasm) | ATP [cytosol] + H2O [cytosol] + Nitrate [periplasm] → ADP [cytosol] + H+ [cytosol] + Nitrate [cytosol] + Phosphate [cytosol] | several | 3.6.3.26 | k141_35_22 or k141_42_59 or k141_49_19 | -

Subsystem: Transport, Inner Membrane